Exchange and demand reactions in Bacteroides cellulosilyticus
Subsystem of 246787.511 (emmamglass/ProbioticsAndWomensHealth), a genome-scale metabolic model of Bacteroides cellulosilyticus. It holds 51 reactions.

Boundary reactions, extracellular, both ways: Co2+; Mg; Pyridoxol; K+; L-Leucine; Nitrate; Na+; Trithionate; Adenosine; L-Tryptophan; PAN; L-Proline; L-Histidine; Oxaloacetate; L-Tyrosine; Folate; Mn2+; Thiamin; L-Methionine; Choline; Ca2+; Deoxycytidine; Cl-; L-Phenylalanine; Fe2+; Sulfate; Citrate; Riboflavin; Phosphate; BIOT; Nicotinamide; Nitrite; H+; H2O; Menaquinol 8; L-Alanine; L-Arginine; L-Asparagine; L-Aspartate; L-Cysteine; L-Glutamine; L-Glutamate; Glycine; L-Isoleucine; L-Lysine; L-Serine; L-Threonine; L-Valine; D-Glucose; Ubiquinone-8.
Boundary reactions, cytosol, leaves the system: Biomass.